Path2Models BMID000000140390: Phenylalanine, tyrosine and tryptophan biosynthesis
Organism: Lactobacillus kefiranofaciens (strain ZW3)
1 reaction and 2 genes.
The model assigns no subsystems; reactions are grouped by the KEGG pathway of their KEGG reaction, so a group may be only a fragment of its pathway. Arrows are two-way because the pipeline did not curate directions.

1. L-Phenylalanine:2-oxoglutarate aminotransferase (MNXR32168_i), EC 2.6.1.1, 2.6.1.24, 2.6.1.42, 2.6.1.5, 2.6.1.57, 2.6.1.58, 2.6.1.60, 2.6.1.7, 2.6.1.9
   2-oxoglutarate + L-phenylalanine <=> keto-phenylpyruvate + L-glutamate  (intracellular)
   Genes: MetaCyc_GHZJ_762_MONOMER or MetaCyc_GHZJ_826_MONOMER
   KEGG R00694